Nitrogen metabolism in an organism or community that the file does not name
Subsystem of SRR9205626.asm1 (Gibbons-Lab/2021_microbiome_course_data), a genome-scale metabolic model of an organism or community that the file does not name. It holds 14 reactions and 11 genes.
The model file names no subsystems; reactions are grouped by the subsystem or pathway that their identifiers have in BiGG, VMH, KEGG or MetaCyc, so a group may be only a fragment of its pathway.

1. Agmatine deaminase (AGMDA), EC 3.5.3.12
   Agmatine + H2O -> N-Carbamoylputrescine + Ammonium  (cytosol)
   Genes: k141_106_25
   Rhea 18037, 18038; KEGG R01416; MetaNetX MNXR95529

2. N-carbamoylputrescine amidohydrolase (CBPAH)
   N-Carbamoylputrescine + 2 H2O + H+ -> Bicarbonate + Ammonium + Putrescine  (cytosol)
   Genes: k141_106_26
   MetaNetX MNXR96483

3. Allantoinase (ALLTN), EC 3.5.2.5
   Allantoin + H2O -> Allantoate + H+  (cytosol)
   Genes: k141_71_31 or k141_79_86
   Rhea 30819, 30820; MetaNetX MNXR95769

4. Glycine cleavage system, cytosol (GLYCL_2), EC 1.4.4.2, 1.8.1.4, 2.1.2.10
   CO2 + 5,10-Methylenetetrahydrofolate + NADH + Ammonium -> Glycine + NAD+ + 5,6,7,8-Tetrahydrofolate  (cytosol)
   Genes: k141_44_99
   Rhea 27758, 27759; KEGG R01221; MetaNetX MNXR100330

5. NADH:flavorubredoxin oxidoreductase (NHFRBO), EC 1.7.1.14
   H+ + NADH + 2 Nitric oxide -> H2O + Nitrous oxide + NAD+  (cytosol)
   Genes: k141_96_297
   Rhea 29607, 29608; KEGG R02492; MetaNetX MNXR101954

6. Nitrous oxide reductase (nadh) (N2OR), EC 1.7.99.6
   H+ + Nitrous oxide + NADH -> H2O + Nitrogen + NAD+  (cytosol)
   Genes: k141_51_286
   MetaNetX MNXR101796

7. Nitrite Reductase (NADPH) (NTRIR2y), EC 1.7.1.4
   5 H+ + 3 NADPH + Nitrite -> 2 H2O + 3 NADP+ + Ammonium  (cytosol)
   Genes: k141_10_28
   Rhea 24632, 24633; KEGG R00789; MetaNetX MNXR102063

8. Nitrite Reductase (Ubiquinole-8, periplasm) (NTRIR3pp)
   2 H+ [periplasm] + Nitrite [periplasm] + 3 Ubiquinol-8 [cytosol] -> 2 H2O [periplasm] + Ammonium [periplasm] + 3 Ubiquinone-8 [cytosol]
   Genes: k141_40_65
   Rhea 29155, 29156; MetaNetX MNXR102064

9. Nitrite Reductase (Menaquinole-8, periplasm) (NTRIR4pp)
   2 H+ [periplasm] + 3 Menaquinol 8 [cytosol] + Nitrite [periplasm] -> 2 H2O [periplasm] + 3 Menaquinone 8 [cytosol] + Ammonium [periplasm]
   Genes: k141_40_65
   Rhea 29163, 29164; MetaNetX MNXR102065

10. Nitrite reductase (NADH) (NTRIRx)
   4 H+ + 3 NADH + Nitrite -> H2O + 3 NAD+ + Ammonium hydroxide  (cytosol)
   Genes: k141_10_28
   MetaNetX MNXR102068

11. Nitrite reductase (NADPH) (NTRIRy), EC 1.7.1.4
   4 H+ + 3 NADPH + Nitrite -> H2O + 3 NADP+ + Ammonium hydroxide  (cytosol)
   Genes: k141_10_28
   MetaNetX MNXR102069

12. Ureidoglycolate hydrolase (UGLYCH), EC 3.5.1.116, 3.5.3.19
   H2O + 2 H+ + (-)-Ureidoglycolate -> CO2 + Glyoxylate + 2 Ammonium  (cytosol)
   Rhea 19809, 19810; KEGG R00469; MetaNetX MNXR105091

13. Glutamate dehydrogenase (NAD) (GDH1), EC 1.4.1.2, 1.4.1.3, 1.4.1.4
   L-Glutamate + H2O + NAD+ <-> 2-Oxoglutarate + 2 H+ + NADH + Ammonia  (cytosol)
   Genes: k141_36_55
   Rhea 15133, 15134; KEGG R00243; MetaNetX MNXR100085

14. L-glutamate ferredoxin oxidoreductase (GLMS_syn), EC 1.4.7.1
   2-Oxoglutarate + 2 Reduced ferredoxin + L-Glutamine + 2 H+ -> 2 Oxidized ferredoxin + 2 L-Glutamate  (cytosol)
   Genes: k141_51_110
   KEGG R00021; MetaNetX MNXR100245